KBase model GCF_000298115.2: genome-scale metabolic model of Lentilactobacillus buchneri subsp. silagei CD034

The model has 1053 reactions, 1010 metabolites and 676 genes. Metabolites by compartment: cytosol 917, extracellular space 93.
The model file names no subsystems; reactions are grouped by the subsystem or pathway that their identifiers have in BiGG, VMH, KEGG or MetaCyc, so a group may be only a fragment of its pathway.

Subsystems (reactions, genes):
- Reactions with no subsystem: 232, 172
- Exchange and demand reactions: 94, 0
- Glycerophospholipid metabolism: 85, 14
- Transport: 56, 57
- Purine metabolism: 46, 43
- Pyrimidine metabolism: 46, 33
- Transport, Inner Membrane: 30, 46
- Fatty acid biosynthesis: 26, 11
- Phenylalanine, tyrosine and tryptophan biosynthesis: 19, 17
- Glycine, serine and threonine metabolism: 19, 28
- Porphyrin and chlorophyll metabolism: 18, 4
- Pentose phosphate pathway: 18, 22
- Glycolysis / Gluconeogenesis: 16, 26
- Arginine and proline metabolism: 16, 17
- Cysteine and methionine metabolism: 15, 10
- Ubiquinone and other terpenoid-quinone biosynthesis: 14, 10
- Folate biosynthesis: 12, 7
- Fatty acid elongation: 12, 5
- Pentose and glucuronate interconversions: 12, 15
- Pantothenate and CoA biosynthesis: 11, 8
- Terpenoid backbone biosynthesis: 11, 9
- Nicotinate and nicotinamide metabolism: 11, 10
- Histidine metabolism: 10, 11
- Alanine, aspartate and glutamate metabolism: 10, 14
- Amino sugar and nucleotide sugar metabolism: 10, 9
- Lysine biosynthesis: 9, 6
- Riboflavin metabolism: 9, 6
- Pyruvate metabolism: 9, 15
- Glyoxylate and dicarboxylate metabolism: 9, 8
- Galactose metabolism: 9, 7
- Starch and sucrose metabolism: 8, 9
- One carbon pool by folate: 8, 5
- Valine, leucine and isoleucine degradation: 8, 7
- Peptidoglycan biosynthesis: 7, 4
- Vitamin B6 metabolism: 7, 5
- Thiamine metabolism: 7, 9
- Alternate Carbon Metabolism: 6, 6
- Inorganic Ion Transport and Metabolism: 6, 17
- Oxidative Phosphorylation: 5, 8
- Glutathione metabolism: 4, 6
- Phenylalanine metabolism: 4, 8
- Glycerolipid metabolism: 4, 9
- Benzoate degradation: 3, 5
- Fatty Acid Degradation: 3, 5
- Streptomycin biosynthesis: 3, 4
- Propanoate metabolism: 3, 3
- D-Glutamine and D-glutamate metabolism: 3, 3
- Taurine and hypotaurine metabolism: 2, 3
- Transport, Vacuolar: 2, 1
- Inositol phosphate metabolism: 2, 1
- Aminobenzoate degradation: 2, 2
- Ascorbate and aldarate metabolism: 2, 2
- Butanoate metabolism: 2, 2
- superpathway of chorismate metabolism: 2, 1
- Lysine degradation: 2, 1
- Citric Acid Cycle: 2, 1
- Cofactor and Prosthetic Group Biosynthesis: 2, 7
- D-Alanine metabolism: 2, 1
- Citrate cycle (TCA cycle): 2, 1
- Transport, extracellular: 2, 1
- Valine, leucine, and isoleucine metabolism: 2, 4
- beta-Alanine metabolism: 2, 0
- Biosynthesis of siderophore group nonribosomal peptides: 1, 1
- S-adenosyl-L-methionine cycle I: 1, 1
- (aminomethyl)phosphonate degradation: 1, 1
- Purine and Pyrimidine Biosynthesis: 1, 1
- poly(ribitol phosphate) wall teichoic acid biosynthesis I (B. subtilis): 1, 1
- glycerol degradation I: 1, 1
- Teichoic acid biosynthesis: 1, 1
- superpathway of phospholipid biosynthesis I (bacteria): 1, 2
- Peptidoglycan Metabolism: 1, 1
- Synthesis and degradation of ketone bodies: 1, 1
- Lipoic acid metabolism: 1, 6
- rubber biosynthesis: 1, 1
- heterolactic fermentation: 1, 2
- ATP biosynthesis: 1, 5
- Carbon fixation in photosynthetic organisms: 1, 2
- Fructose and mannose metabolism: 1, 2
- superpathway of methylglyoxal degradation: 1, 3
- trehalose degradation III: 1, 1
- ophiobolin F biosynthesis: 1, 1
- enterobacterial common antigen biosynthesis: 1, 1
- aerobic respiration I (cytochrome c): 1, 1
- Quinone Biosynthesis: 1, 1
- Methionine and cysteine metabolism: 1, 1
- Carbon fixation pathways in prokaryotes: 1, 1
- Channel-type facilitator: 1, 2
- Styrene degradation: 1, 1
- Nucleotide Metabolism: 1, 1
- Methane metabolism: 1, 1
- superpathway of histidine, purine, and pyrimidine biosynthesis: 1, 1
- Transport, Outer Membrane Porin: 1, 1
- Tryptophan metabolism: 1, 1
- pentose phosphate pathway (oxidative branch) I: 1, 1
- Transport, periplasmatic: 1, 1
- L-leucine degradation I: 1, 0
- Valine, leucine and isoleucine biosynthesis: 1, 0
- Cell Envelope Biosynthesis: 1, 0
- Cofactor Metabolism: 1, 0
- L-lysine biosynthesis I: 1, 0
- superpathway of branched chain amino acid biosynthesis: 1, 0
- Fatty Acid Metabolism: 1, 0

Biomass reaction GramPositiveBiomass auto biomass: 41.2914 ATP + 0.00793966 NAD + 0.00793966 NADP + 0.00793966 CoA + 0.00793966 FAD + 0.00793966 Pyridoxal phosphate + 0.00793966 S-Adenosyl-L-methionine + 0.261005 L-Glutamate + 0.00793966 Heme + 0.00793966 Mn2+ + 0.409331 Glycine + 0.00793966 Zn2+ + 0.267561 L-Alanine + 0.0424026 GTP + 0.323695 L-Lysine + 0.148326 L-Aspartate + 0.00793966 GSH + 0.00793966 Sulfate + 0.193398 L-Arginine + 0.0261242 CTP + 0.261005 L-Glutamine + 0.216753 L-Serine + 0.00793966 TPP + 0.00793966 Cu2+ + 0.113498 L-Methionine + 0.0282247 UTP + 0.00793966 Ca2+ + 0.0544956 L-Tryptophan + 0.176189 L-Phenylalanine + 41.257 H+ + 0.11104 L-Tyrosine + 0.056954 L-Cysteine + 0.00793966 Tetrahydrofolate + 0.00793966 Cl- + 0.34746 L-Leucine + 0.0149962 dATP + 0.00793966 Putrescine + 0.0819482 L-Histidine + 0.161028 L-Proline + 0.148326 L-Asparagine + 0.00793966 Co2+ + 0.307716 L-Valine + 0.186842 L-Threonine + 0.00793966 Calomide + 0.00793966 10-Formyltetrahydrofolate + 0.00793966 K+ + 0.00793966 Riboflavin + 0.0118787 dGTP + 0.00793966 Mg + 0.00793966 Spermidine + 0.270429 L-Isoleucine + 0.00793966 5-Methyltetrahydrofolate + 0.0118787 dCTP + 0.0149962 TTP + 0.00793966 Siroheme + 0.00180606 Bactoprenyl diphosphate + 0.00793966 Fe2+ + 0.00793966 fe3 + 0.00180606 tcam + 0.00793966 ACP + 0.00793966 2-Demethylmenaquinone 8 + 0.00793966 Menaquinone 8 + 0.00858713 phosphatidylethanolamine dioctadecanoyl + 0.00858713 Phosphatidylglycerol dioctadecanoyl + 0.00793966 Ubiquinone-8 + 0.00180606 Peptidoglycan polymer (n subunits) + 0.00180606 glycerol teichoic acid (n=45), linked, unsubstituted + 0.00180606 glycerol teichoic acid (n=45), linked, D-ala substituted + 0.00180606 glycerol teichoic acid (n=45), linked, glucose substituted + 0.00858713 Diisoheptadecanoylphosphatidylethanolamine + 0.00858713 Dianteisoheptadecanoylphosphatidylethanolamine + 0.00858713 Diisoheptadecanoylphosphatidylglycerol + 0.00858713 Dianteisoheptadecanoylphosphatidylglycerol + 0.00180606 Stearoyllipoteichoic acid (n=24), linked, unsubstituted + 0.00180606 Isoheptadecanoyllipoteichoic acid (n=24), linked, unsubstituted + 0.00180606 Anteisoheptadecanoyllipoteichoic acid (n=24), linked, unsubstituted + 0.00180606 Stearoyllipoteichoic acid (n=24), linked, glucose substituted + 0.00180606 Isoheptadecanoyllipoteichoic acid (n=24), linked, glucose substituted + 0.00180606 Anteisoheptadecanoyllipoteichoic acid (n=24), linked, glucose substituted + 0.00180606 Stearoyllipoteichoic acid (n=24), linked, N-acetyl-D-glucosamine + 0.00180606 Isoheptadecanoyllipoteichoic acid (n=24), linked, N-acetyl-D-glucosamine + 0.00180606 Anteisoheptadecanoyllipoteichoic acid (n=24), linked, N-acetyl-D-glucosamine + 0.00180606 Stearoyllipoteichoic acid (n=24), linked, D-alanine substituted + 0.00180606 Isoheptadecanoyllipoteichoic acid (n=24), linked, D-alanine substituted + 0.00180606 Anteisoheptadecanoyllipoteichoic acid (n=24), linked, D-alanine substituted + 0.00858713 Stearoylcardiolipin (B. subtilis) + 0.00858713 Isoheptadecanoylcardiolipin (B. subtilis) + 0.00858713 Anteisoheptadecanoylcardiolipin (B. subtilis) + Protein biosynthesis + DNA replication + RNA transcription => 45.354 H2O + 41.257 ADP + 41.2491 Phosphate + 0.184896 PPi + 0.00793966 Dimethylbenzimidazole + 0.00793966 Cobinamide + Biomass + 0.00793966 apo-ACP + 0.00722423 Peptidoglycan polymer (n-1 subunits)